KBase model GCF_000019665.1: genome-scale metabolic model of Methylacidiphilum infernorum V4

The model has 901 reactions, 843 metabolites and 520 genes. Metabolites by compartment: cytosol 787, extracellular space 56.
The model file names no subsystems; reactions are grouped by the subsystem or pathway that their identifiers have in BiGG, VMH, KEGG or MetaCyc, so a group may be only a fragment of its pathway.

Subsystems (reactions, genes):
- Reactions with no subsystem: 186, 152
- Exchange and demand reactions: 59, 0
- Glycerophospholipid metabolism: 45, 10
- Purine metabolism: 40, 28
- Pyrimidine metabolism: 40, 26
- Transport: 35, 14
- Fatty acid biosynthesis: 29, 9
- Glycolysis / Gluconeogenesis: 20, 24
- Arginine and proline metabolism: 20, 13
- Phenylalanine, tyrosine and tryptophan biosynthesis: 19, 17
- Porphyrin and chlorophyll metabolism: 19, 7
- Lipopolysaccharide biosynthesis: 18, 9
- Alanine, aspartate and glutamate metabolism: 15, 15
- Glycine, serine and threonine metabolism: 15, 17
- Folate biosynthesis: 13, 8
- Transport, Inner Membrane: 13, 2
- Terpenoid backbone biosynthesis: 12, 8
- Pentose phosphate pathway: 12, 13
- Ubiquinone and other terpenoid-quinone biosynthesis: 12, 3
- Histidine metabolism: 11, 10
- Citrate cycle (TCA cycle): 10, 8
- Pantothenate and CoA biosynthesis: 10, 10
- Starch and sucrose metabolism: 10, 8
- Glyoxylate and dicarboxylate metabolism: 10, 9
- Lipopolysaccharide Biosynthesis / Recycling: 10, 0
- Cysteine and methionine metabolism: 9, 6
- Oxidative Phosphorylation: 9, 14
- Riboflavin metabolism: 9, 5
- Nicotinate and nicotinamide metabolism: 9, 10
- Inorganic Ion Transport and Metabolism: 8, 11
- Vitamin B6 metabolism: 8, 7
- Valine, leucine and isoleucine biosynthesis: 8, 7
- Amino sugar and nucleotide sugar metabolism: 8, 8
- Peptidoglycan biosynthesis: 7, 4
- One carbon pool by folate: 7, 4
- Nitrogen metabolism: 7, 8
- Lysine biosynthesis: 7, 4
- Streptomycin biosynthesis: 6, 7
- Propanoate metabolism: 6, 4
- Thiamine metabolism: 5, 4
- Carbon fixation in photosynthetic organisms: 5, 6
- Pyruvate metabolism: 5, 6
- Cofactor and Prosthetic Group Biosynthesis: 4, 9
- Methane metabolism: 4, 6
- Alternate Carbon Metabolism: 4, 5
- Carotenoid biosynthesis: 3, 1
- Sulfur metabolism: 3, 4
- Valine, leucine and isoleucine degradation: 3, 1
- Galactose metabolism: 3, 4
- Fructose and mannose metabolism: 3, 3
- D-Glutamine and D-glutamate metabolism: 3, 3
- Biotin metabolism: 3, 4
- Glycerolipid metabolism: 3, 5
- beta-Alanine metabolism: 3, 2
- Cysteine Metabolism: 2, 3
- Lipid A-core biosynthesis (E. coli K-12): 2, 2
- Inositol phosphate metabolism: 2, 1
- superpathway of chorismate metabolism: 2, 1
- Lysine degradation: 2, 1
- Citric Acid Cycle: 2, 2
- Glutathione metabolism: 2, 2
- adenosylcobalamin biosynthesis II (aerobic): 2, 1
- D-Alanine metabolism: 2, 1
- aerobic respiration I (cytochrome c): 2, 3
- Biosynthesis of siderophore group nonribosomal peptides: 1, 1
- superpathway of (Kdo)2-lipid A biosynthesis: 1, 1
- (aminomethyl)phosphonate degradation: 1, 1
- Taurine and hypotaurine metabolism: 1, 1
- Transport, Vacuolar: 1, 0
- Purine and Pyrimidine Biosynthesis: 1, 1
- Transport, extracellular: 1, 1
- Teichoic acid biosynthesis: 1, 1
- superpathway of phospholipid biosynthesis I (bacteria): 1, 2
- Peptidoglycan Metabolism: 1, 1
- Lipoic acid metabolism: 1, 1
- superoxide radicals degradation: 1, 2
- Oxidoreduction of electron transfer metabolites: 1, 14
- rubber biosynthesis: 1, 1
- heterolactic fermentation: 1, 1
- ATP biosynthesis: 1, 5
- acetoin degradation: 1, 1
- ophiobolin F biosynthesis: 1, 1
- Quinone Biosynthesis: 1, 1
- Carbon fixation pathways in prokaryotes: 1, 2
- superpathway of cytosolic glycolysis (plants), pyruvate dehydrogenase and TCA cycle: 1, 3
- Nucleotide Metabolism: 1, 1
- superpathway of histidine, purine, and pyrimidine biosynthesis: 1, 1
- sedoheptulose bisphosphate bypass: 1, 1
- pyruvate fermentation to ethanol II: 1, 1
- pentose phosphate pathway (oxidative branch) I: 1, 2
- Phenylalanine metabolism: 1, 1
- Threonine and Lysine Metabolism: 1, 0
- L-leucine degradation I: 1, 0
- trehalose biosynthesis I: 1, 0
- Fatty acid synthesis: 1, 0
- L-isoleucine degradation I: 1, 0
- Lipids: 1, 0
- long-chain fatty acid activation: 1, 0
- L-lysine biosynthesis I: 1, 0
- Valine, leucine, and isoleucine metabolism: 1, 0

Biomass reaction GramNegativeBiomass auto biomass: 35.5403 H2O + 40.1102 ATP + 0.00309647 NAD + 0.00309647 NADP + 0.00309647 CoA + 0.00309647 FAD + 0.00309647 Pyridoxal phosphate + 0.00309647 S-Adenosyl-L-methionine + 0.219088 L-Glutamate + 0.00309647 Heme + 0.00309647 Mn2+ + 0.50987 Glycine + 0.00309647 Zn2+ + 0.427934 L-Alanine + 0.135407 GTP + 0.285438 L-Lysine + 0.200831 L-Aspartate + 0.00309647 GSH + 0.00309647 Sulfate + 0.246697 L-Arginine + 0.0841036 CTP + 0.219088 L-Glutamine + 0.179456 L-Serine + 0.00309647 TPP + 0.00309647 Cu2+ + 0.127801 L-Methionine + 0.0908319 UTP + 0.00309647 Ca2+ + 0.0472019 L-Tryptophan + 0.154519 L-Phenylalanine + 0.120677 L-Tyrosine + 0.0761465 L-Cysteine + 0.00309647 Tetrahydrofolate + 0.00309647 Cl- + 0.375389 L-Leucine + 0.0174633 dATP + 0.00309647 Putrescine + 0.0792636 L-Histidine + 0.184355 L-Proline + 0.200831 L-Asparagine + 0.00309647 Co2+ + 0.352233 L-Valine + 0.211073 L-Threonine + 0.00309647 Calomide + 0.00309647 10-Formyltetrahydrofolate + 0.00309647 K+ + 0.00309647 Riboflavin + 0.0145795 dGTP + 0.00309647 Mg + 0.00309647 Spermidine + 0.241799 L-Isoleucine + 0.00309647 5-Methyltetrahydrofolate + 0.0145795 dCTP + 0.0174633 TTP + 0.00309647 Siroheme + 0.0250106 Bactoprenyl diphosphate + 0.00309647 Fe2+ + 0.00309647 fe3 + 0.00309647 ACP + 0.00309647 2-Demethylmenaquinone 8 + 0.0250106 core oligosaccharide lipid A + 0.00309647 Menaquinone 8 + 0.010648 phosphatidylethanolamine dioctadecanoyl + 0.010648 Phosphatidylglycerol dioctadecanoyl + 0.00309647 Ubiquinone-8 + 0.0250106 Peptidoglycan polymer (n subunits) + 0.010648 Diisoheptadecanoylphosphatidylethanolamine + 0.010648 Dianteisoheptadecanoylphosphatidylethanolamine + 0.010648 Diisoheptadecanoylphosphatidylglycerol + 0.010648 Dianteisoheptadecanoylphosphatidylglycerol + 0.010648 Stearoylcardiolipin (B. subtilis) + 0.010648 Isoheptadecanoylcardiolipin (B. subtilis) + 0.010648 Anteisoheptadecanoylcardiolipin (B. subtilis) + Protein biosynthesis + DNA replication + RNA transcription => 40 ADP + 39.9969 Phosphate + 0.484604 PPi + 40 H+ + 0.00309647 Dimethylbenzimidazole + 0.00309647 Cobinamide + Biomass + 0.00309647 apo-ACP + 0.0250106 Peptidoglycan polymer (n-1 subunits)